One subsystem of Gut microbiome atlas model msp_0223, a genome-scale metabolic model of [Clostridium] sp. L2-50 (metagenomic species pangenome msp_0223): 9 reactions.
The model file names no subsystems; reactions are grouped by the subsystem or pathway that their identifiers have in BiGG, VMH, KEGG or MetaCyc, so a group may be only a fragment of its pathway.

reaction | equation | compartment | EC | gene rule | PMID
UDPglucose:NAD+ oxidoreductase | H2O + 2 NAD + UDP-glucose => 2 NADH + 3 H+ + UDPglucuronate | cytosol | 1.1.1.22 | - | -
D-xylose:NADP+ 1-oxidoreductase | NADP + Xylose <=> NADPH + H+ + D-Xylonolactone | cytosol | 1.1.1.179 | - | -
2-Dehydro-3-deoxy-D-gluconate:NAD+ 5-oxidoreductase | NADH + H+ + 2,5-Diketo-3-deoxy-D-gluconate => NAD + 2-keto-3-deoxygluconate | cytosol | 1.1.1.125, 1.1.1.127 | - | -
ATP:D-xylulose 5-phosphotransferase | ATP + D-Lyxulose => ADP + D-Xylulose5-phosphate | cytosol | 2.7.1.17 | - | -
L-ribulose-5-phosphate 4-epimerase | L-ribulose-5-phosphate <=> D-Xylulose5-phosphate | cytosol | 5.1.3.4 | - | -
L-Arabitol:NAD+ 1-oxidoreductase | NADH + H+ + L-Arabinose => NAD + L-Lyxitol | cytosol | 1.1.1.21 | - | -
L-Arabitol:NADP+ 1-oxidoreductase | NADPH + H+ + L-Arabinose => NADP + L-Lyxitol | cytosol | 1.1.1.21 | - | -
ATP:L-rhamnulose 1-phosphotransferase | ATP + L-Lyxulose <=> ADP + L-Xylulose 1-phosphate | cytosol | 2.7.1.5 | - | -
beta-D-Glucuronoside glucuronosohydrolase | H2O + Glucuronide => Alcohol + Glucuronate | cytosol | 3.2.1.31 | - | -

Subsystem: Pentose and glucuronate interconversions